Arginine and proline metabolism in Saccharomyces cerevisiae S288C
Subsystem of Results_151006_Aerobic_0.25_iMM904_NADcorrected_1127_FTHFLm_g (tlawrence3/Tasmanian-Devil), a genome-scale metabolic model of Saccharomyces cerevisiae S288C. It holds 15 reactions and 11 genes.
The model file names no subsystems; reactions are grouped by the subsystem or pathway that their identifiers have in BiGG, VMH, KEGG or MetaCyc, so a group may be only a fragment of its pathway.

reaction | equation | compartment | EC | gene rule | PMID
R_ACOTAim: Acteylornithine transaminase  irreversible  mitochondrial | N Acetyl L glutamate 5 semialdehyde + L_Glutamate => N2 Acetyl L ornithine + 2_Oxoglutarate | mitochondrion | 2.6.1.11 | ARG8 [YOL140W] | -
R_ORNTACim: Ornithine transacetylase  irreversible  mitochondrial | N2 Acetyl L ornithine + L_Glutamate => N Acetyl L glutamate + Ornithine | mitochondrion | 2.3.1.35 | ARG7 [YMR062C] | -
R_ACGKm: Acetylglutamate kinase  mitochondrial | N Acetyl L glutamate + ATP => N Acetyl L glutamyl 5 phosphate + ADP | mitochondrion | 2.7.2.8 | ARG56 [YER069W] | -
R_APRTO2: N acetylputrescine oxygen oxireductase  deaminating | N_Acetylputrescine + H2O + O2 => Hydrogen_peroxide + N4_Acetylaminobutanal + Ammonium | cytosol | 1.4.3.4 | - | -
R_NABTNO: N4 AcetylaminobutanalNAD oxidoreductase | H2O + N4_Acetylaminobutanal + NAD+ => 4_Acetamidobutanoate + 2 H + Nicotinamide adenine dinucleotide reduced | cytosol | 1.2.1.3 | - | -
R_ARGSL: Argininosuccinate lyase | N omega L Arginino succinate <=> L_Arginine + Fumarate | cytosol | 4.3.2.1 | ARG4 [YHR018C] | -
R_CBPS: Carbamoyl-phosphate synthase (glutamine-hydrolysing) | 2 ATP + L_Glutamine + H2O + Bicarbonate => 2 ADP + Carbamoyl_phosphate + L_Glutamate + 2 H + Phosphate | cytosol | 6.3.5.5 | (CPA2 [YJR109C] and CPA1 [YOR303W]) or URA2 [YJL130C] | -
R_UNK3: 2-keto-4-methylthiobutyrate transamination | 2 keto 4 methylthiobutyrate + L_Glutamate => 2_Oxoglutarate + L_Methionine | cytosol | 2.6.1.5, 2.6.1.57 | - | -
R_ABTA: 4-aminobutyrate transaminase | 4_Aminobutanoate + 2_Oxoglutarate => L_Glutamate + Succinic_semialdehyde | cytosol | 2.6.1.19 | UGA1 [YGR019W] | -
R_SSALy: Succinate-semialdehyde dehydrogenase (NADP) | H2O + NADP+ + Succinic_semialdehyde => 2 H + Nicotinamide adenine dinucleotide phosphate reduced + Succinate | cytosol | 1.2.1.16, 1.2.1.79 | UGA2 [YBR006W] | -
R_ORNTA: Ornithine transaminase | 2_Oxoglutarate + Ornithine => L Glutamate 5 semialdehyde + L_Glutamate | cytosol | 2.6.1.13 | CAR2 [YLR438W] | -
R_MTRI: 5-methylthioribose-1-phosphate isomerase | 5 Methylthio 5 deoxy D ribose 1 phosphate <=> 5 Methylthio 5 deoxy D ribulose 1 phosphate | cytosol | 5.3.1.23 | - | -
R_MDRPD: 5-Methylthio-5-deoxy-D-ribulose 1-phosphate dehydratase | 5 Methylthio 5 deoxy D ribulose 1 phosphate => 2 3 diketo 5 methylthio 1 phosphopentane + H2O | cytosol | 4.2.1.109 | - | -
R_P5CR: Pyrroline-5-carboxylate reductase | 1 Pyrroline 5 carboxylate + 2 H + Nicotinamide adenine dinucleotide phosphate reduced => NADP+ + L_Proline | cytosol | 1.5.1.2 | PRO3 [YER023W] | -
R_SPMDAT1: Spermidine acetyltransferase | Acetyl_CoA + Spermidine => N1_Acetylspermidine + Coenzyme_A + H | cytosol | 2.3.1.57 | - | -

Genes: UGA1, ARG56, ARG8, ARG4, CPA2, CPA1, URA2, CAR2, ARG7, PRO3, UGA2